# Nitrogen cycle - Nitrobacter winogradskyi
KEGG pathway nwi01310
Organism: Nitrobacter winogradskyi (Prokaryotes > Bacteria > Alphaproteobacteria > Nitrobacter)
Genes are placed on KEGG's reference pathway by orthology. The organism may not use every step.
Only part of this genome's gene assignments is listed here.
Class: Pathway map

[Denitrification, nitrate => nitrogen (module M00529, partly present)]
1. Nitrate => Nitrite. Nitrite + Acceptor + H2O <=> Nitrate + Reduced acceptor (R00798, EC 1.7.99.-). Catalysed by nitrate reductase / nitrite oxidoreductase, alpha subunit: Nwi_0774, Nwi_2068; nitrate reductase / nitrite oxidoreductase, beta subunit: Nwi_0776, Nwi_0965; nitrate reductase gamma subunit: Nwi_0778.
2. Nitrite => Nitric oxide. Nitric oxide + H2O + Ferricytochrome c <=> Nitrite + Ferrocytochrome c + H+ (R00783, EC 1.7.2.1). Catalysed by nitrite reductase (NO-forming): Nwi_2648. Alternatively: Nitric oxide + H2O + Oxidized azurin <=> Nitrite + Reduced azurin + H+ (R00785, EC 1.7.2.1). Catalysed by nitrite reductase (NO-forming): Nwi_2648.
3. Nitric oxide => Nitrous oxide. Reaction R00294.
4. Nitrous oxide => Nitrogen. Reaction R02804.

[Dissimilatory nitrate reduction, nitrate => ammonia (module M00530, partly present)]
1. Nitrate => Nitrite. Reaction R00798 (Nwi_0774, Nwi_2068, Nwi_0776, Nwi_0965, Nwi_0778), as in step 1 of module M00529. Alternatively: Nitrate + Hydroquinone <=> Nitrite + Quinone + H2O (R09497, EC 1.7.5.1). Catalysed by nitrate reductase / nitrite oxidoreductase, alpha subunit: Nwi_0774, Nwi_2068; nitrate reductase / nitrite oxidoreductase, beta subunit: Nwi_0776, Nwi_0965; nitrate reductase gamma subunit: Nwi_0778.
2. Nitrite => Ammonia. Ammonia + 3 NAD+ + 2 H2O <=> Nitrite + 3 NADH + 3 H+ (R00787, EC 1.7.1.4). Catalysed by nitrite reductase [NAD(P)H] small subunit: Nwi_0720; nitrite reductase [NAD(P)H] large subunit: Nwi_0719.
